reductive TCA cycle I in an organism or community that the file does not name
Subsystem of GCF_000154205.1_ASM15420v1_genomic (zimmmermann-kogadeeva-group/GEMsembler), a genome-scale metabolic model of an organism or community that the file does not name. It holds 28 reactions and 13 genes.

- NAD + L-Malate <-> H+ + NADH + Oxaloacetate in the cytosol. (S)-malate:NAD+ oxidoreductase (EC 1.1.1.37), encoded by NZ_DS362247.1_146690_147550.
- L-Malate <-> H2O + Fumarate in the cytosol. (S)-malate hydro-lyase (fumarate-forming) (EC 4.2.1.2), encoded by NZ_DS362220.1_386661_385036.
- Fumarate + Menaquinol 8 -> Succinate + Menaquinone 8 in the cytosol. fumarate reductase (EC 1.3.5.1), encoded by NZ_DS362235.1_26563_25010 or NZ_DS362248.1_406999_408930.
- ATP + CoA + Succinate <-> ADP + Phosphate + Succinyl-CoA in the cytosol. Succinate:CoA ligase (ADP-forming) (EC 6.2.1.5), no gene assigned.
- CO2 + H+ + Succinyl-CoA + 2 Reducedferredoxin <-> 2-Oxoglutarate + CoA + 2 Oxidizedferredoxin in the cytosol. 2-oxoglutarate synthase (EC 1.2.7.3, 1.2.7.9), encoded by NZ_DS362248.1_292204_293997 and NZ_DS362248.1_294148_295128.
- CO2 + H+ + Acetyl-CoA + 2 Reducedferredoxin <-> Pyruvate + CoA + 2 Oxidizedferredoxin in the cytosol. pyruvate ferredoxin oxidoreductase (EC 1.2.7.1), encoded by NZ_DS362240.1_66909_63391.
- Pyruvate + H2O + ATP -> 3 H+ + Phosphate + AMP + Phosphoenolpyruvate in the cytosol. ATP:pyruvate,water phosphotransferase (EC 2.7.9.2), no gene assigned.
- CO2 + H2O + Phosphoenolpyruvate -> H+ + Phosphate + Oxaloacetate in the cytosol. phosphate:oxaloacetate carboxy-lyase (adding phosphate;phosphoenolpyruvate-forming) (EC 4.1.1.31), no gene assigned.
- CoA + 2-Oxobutyrate + 2 Oxidizedferredoxin -> CO2 + H+ + Propionyl-CoA + 2 Reducedferredoxin in the cytosol. 2-oxobutanoate:ferredoxin 2-oxidoreductase (CoA-propionylating) (EC 1.2.7.7), encoded by NZ_DS362240.1_66909_63391 and NZ_DS362241.1_29349_30404 and NZ_DS362241.1_30616_31374 and NZ_DS362241.1_31400_31939.
- Fumarate [cytosol] + mql7 [extracellular space] <-> Succinate [cytosol] + Menaquinone 7 [extracellular space]. succinate dehydrogenase (menaquinol 7:0 proton) (EC 1.3.5.1), encoded by NZ_DS362235.1_26563_25010 or NZ_DS362248.1_406999_408930.
- Fumarate + 2-Demethylmenaquinol 8 -> Succinate + 2-Demethylmenaquinone 8 in the cytosol. fumarate reductase (EC 1.3.5.1), encoded by NZ_DS362235.1_26563_25010 or NZ_DS362248.1_406999_408930.
- Fumarate + Menaquinol6 -> Succinate + Menaquinone6 in the cytosol. fumarate reductase (EC 1.3.5.4), encoded by NZ_DS362235.1_26482_25010.
- Fumarate [cytosol] + methymenaquinol 7 [extracellular space] -> Succinate [cytosol] + methylmenaquinone 7 [extracellular space]. succinate dehydrogenase (methylmenaquinol 7: 0proton) (EC 1.3.5.1), encoded by NZ_DS362235.1_26563_25010 or NZ_DS362248.1_406999_408930.
- Citrate <-> Isocitrate in the cytosol. citrate hydroxymutase (EC 4.2.1.3, 4.2.1.4), encoded by NZ_DS362242.1_133814_131667.
- NADP + Isocitrate -> CO2 + 2-Oxoglutarate + NADPH in the cytosol. Isocitrate:NADP+ oxidoreductase (decarboxylating) (EC 1.1.1.42), encoded by NZ_DS362242.1_131651_130515.
- NADP + Isocitrate <-> H+ + NADPH + Oxalosuccinate in the cytosol. Isocitrate:NADP+ oxidoreductase (decarboxylating) (EC 1.1.1.42), encoded by NZ_DS362242.1_131651_130515.
- H+ + Oxalosuccinate -> CO2 + 2-Oxoglutarate in the cytosol. oxalosuccinate carboxy-lyase (2-oxoglutarate-forming) (EC 1.1.1.42), encoded by NZ_DS362242.1_131651_130515.
- NADP + D-threo-Isocitric acid <-> H+ + NADPH + Oxalosuccinate in the cytosol. Isocitrate:NADP+ oxidoreductase (EC 1.1.1.42), encoded by NZ_DS362242.1_131651_130515.
- NADP + D-erythro-Isocitric acid <-> H+ + NADPH + Oxalosuccinate in the cytosol. Isocitrate:NADP+ oxidoreductase (EC 1.1.1.42), encoded by NZ_DS362242.1_131651_130515.
- Isocitrate <-> H2O + cis-Aconitate in the cytosol. isocitrate hydro-lyase (cis-aconitate-forming) (EC 4.2.1.3, 4.2.1.4), encoded by NZ_DS362242.1_133814_131667.
- Citrate <-> H2O + cis-Aconitate in the cytosol. citrate hydro-lyase (cis-aconitate-forming) (EC 4.2.1.3, 4.2.1.4), encoded by NZ_DS362242.1_133814_131667.
- D-threo-Isocitric acid <-> H2O + cis-Aconitate in the cytosol. isocitrate hydro-lyase (cis-aconitate-forming) (EC 4.2.1.3, 4.2.1.4), encoded by NZ_DS362242.1_133814_131667.
- D-erythro-Isocitric acid <-> H2O + cis-Aconitate in the cytosol. isocitrate hydro-lyase (cis-aconitate-forming) (EC 4.2.1.3, 4.2.1.4), encoded by NZ_DS362242.1_133814_131667.
- H+ + ATP + CoA + Itaconate <-> ADP + Phosphate + Itaconyl-CoA in the cytosol. Itaconate:CoA ligase (ADP-forming) (EC 6.2.1.5), no gene assigned.
- Citrate <-> D-threo-Isocitric acid in the cytosol. citrate hydroxymutase (EC 4.2.1.3, 4.2.1.4), encoded by NZ_DS362242.1_133814_131667.
- NADP + D-threo-Isocitric acid -> CO2 + 2-Oxoglutarate + NADPH in the cytosol. Isocitrate:NADP+ oxidoreductase (decarboxylating) (EC 1.1.1.42), encoded by NZ_DS362242.1_131651_130515.
- Citrate <-> D-erythro-Isocitric acid in the cytosol. citrate hydroxymutase (EC 4.2.1.3, 4.2.1.4), encoded by NZ_DS362242.1_133814_131667.
- NADP + D-erythro-Isocitric acid -> CO2 + 2-Oxoglutarate + NADPH in the cytosol. Isocitrate:NADP+ oxidoreductase (decarboxylating) (EC 1.1.1.42), encoded by NZ_DS362242.1_131651_130515.

Genes: NZ_DS362242.1_131651_130515, NZ_DS362247.1_146690_147550, NZ_DS362220.1_386661_385036, NZ_DS362242.1_133814_131667, NZ_DS362240.1_66909_63391, NZ_DS362241.1_29349_30404, NZ_DS362241.1_30616_31374, NZ_DS362241.1_31400_31939, NZ_DS362235.1_26563_25010, NZ_DS362248.1_406999_408930, NZ_DS362235.1_26482_25010, NZ_DS362248.1_292204_293997, NZ_DS362248.1_294148_295128